Model Exported from COBRA Toolbox (MauxFear/MAFBA): Cofactor and Prosthetic Group Biosynthesis (part 1 of 2)
Organism: Escherichia coli str. K-12 substr. MG1655
239 reactions and 184 genes.

- D-Ribulose 5-phosphate [cytosol] => H+ [cytosol] + 3,4-dihydroxy-2-butanone 4-phosphate [cytosol] + Formate [cytosol] + 0.00357379 P [unknownCompartment4]. 3,4-Dihydroxy-2-butanone-4-phosphate synthase (EC 4.1.99.12), encoded by ribB [b3041].
- 4-(1-D-Ribitylamino)-5-aminouracil [cytosol] + 3,4-dihydroxy-2-butanone 4-phosphate [cytosol] => 6,7-Dimethyl-8-(1-D-ribityl)lumazine [cytosol] + Phosphate [cytosol] + 2 H2O [cytosol] + 0.171949 P [unknownCompartment4]. Riboflavin synthase (EC 2.5.1.78), encoded by ribE [b0415].
- 2 6,7-Dimethyl-8-(1-D-ribityl)lumazine [cytosol] => 4-(1-D-Ribitylamino)-5-aminouracil [cytosol] + Riboflavin [cytosol] + 0.0382744 P [unknownCompartment4]. Riboflavin synthase (EC 2.5.1.9), encoded by ribC [b1662].
- ATP [cytosol] + Riboflavin [cytosol] => H+ [cytosol] + ADP [cytosol] + FMN [cytosol] + 0.00407353 P [unknownCompartment4]. Riboflavin kinase (EC 2.7.1.26), encoded by ribF [b0025].
- H2O [cytosol] + FMN [cytosol] => Phosphate [cytosol] + Riboflavin [cytosol] + 0.0200373 P [unknownCompartment4]. Acid phosphatase (FMN) (EC 3.1.3.104), encoded by yigB [b3812] or cof [b0446] or ybjI [b0844].
- H+ [cytosol] + Riboflavin [cytosol] + NADPH [cytosol] => NADP+ [cytosol] + Reduced riboflavin [cytosol] + 4.34577e-05 P [unknownCompartment4]. Flavin reductase (EC 1.8.1.2), encoded by fre [b3844] or (cysJ [b2764] and cysI [b2763]).
- H+ [cytosol] + Riboflavin [cytosol] + NADH [cytosol] => NAD+ [cytosol] + Reduced riboflavin [cytosol] + 0.000314675 P [unknownCompartment4]. Flavin reductase (NAD) (EC 1.5.1.41), encoded by fre [b3844].
- H+ [cytosol] + ATP [cytosol] + FMN [cytosol] => Diphosphate [cytosol] + FAD [cytosol] + 4.09188e-05 P [unknownCompartment4]. FMN adenylyltransferase (EC 2.7.7.2), encoded by ribF [b0025].
- H+ [cytosol] + FMN [cytosol] + NADPH [cytosol] => NADP+ [cytosol] + Reduced FMN [cytosol] + 3.51958e-05 P [unknownCompartment4]. FMN reductase (EC 1.8.1.2), encoded by fre [b3844] or ssuE [b0937] or (cysJ [b2764] and cysI [b2763]).
- H+ [cytosol] + FMN [cytosol] + NADH [cytosol] => NAD+ [cytosol] + Reduced FMN [cytosol] + 0.000272465 P [unknownCompartment4]. FMN reductase (EC 1.5.1.38), encoded by ssuE [b0937] or fre [b3844].
- NAD+ [cytosol] + H2O [cytosol] => 2 H+ [cytosol] + NMN [cytosol] + AMP [cytosol] + 0.000670514 P [unknownCompartment4]. NAD diphosphatase (EC 3.6.1.22), encoded by nudC [b3996] or ligA [b2411].
- H+ [cytosol] + ATP [cytosol] + NMN [cytosol] => NAD+ [cytosol] + Diphosphate [cytosol] + 0.0118191 P [unknownCompartment4]. Nicotinamide-nucleotide adenylyltransferase (EC 2.7.1.22, 2.7.7.1), encoded by nadR [b4390] or nadD [b0639].
- H2O [cytosol] + NMN [cytosol] => Ammonium [cytosol] + Nicotinate D-ribonucleotide [cytosol] + 0.00186919 P [unknownCompartment4]. Nicotinamide-nucleotide amidase (EC 3.5.1.42), encoded by pncC [b2700].
- 5,6-Dimethylbenzimidazole [cytosol] + Nicotinate D-ribonucleotide [cytosol] => H+ [cytosol] + N1-(5-Phospho-alpha-D-ribosyl)-5,6-dimethylbenzimidazole [cytosol] + Nicotinate [cytosol] + 0.0100762 P [unknownCompartment4]. Nicotinate-nucleotide dimethylbenzimidazole phosphoribosyltransferase (EC 2.4.2.21), encoded by cobT [b1991].
- N1-(5-Phospho-alpha-D-ribosyl)-5,6-dimethylbenzimidazole [cytosol] + H2O [cytosol] => Phosphate [cytosol] + N1-(alpha-D-ribosyl)-5,6-dimethylbenzimidazole [cytosol] + 1.35494e-05 P [unknownCompartment4]. Alpha-ribazole 5-phosphate phosphatase (EC 3.1.3.73), encoded by cobC [b0638].
- Adenosine-GDP-cobinamide [cytosol] + N1-(alpha-D-ribosyl)-5,6-dimethylbenzimidazole [cytosol] => H+ [cytosol] + Adenosylcobalamin [cytosol] + GMP [cytosol] + 0.017166 P [unknownCompartment4] + 0.017166 M [unknownCompartment4]. Adenosylcobalamin 5'-phosphate synthase (EC 2.7.8.26), encoded by cobS [b1992].
- Adenosylcobalamin [cytosol] + Inorganic triphosphate [cytosol] => H+ [cytosol] + Cob(I)alamin [cytosol] + ATP [cytosol] + 0.0871726 P [unknownCompartment4]. Cob(I)alamin adenosyltransferase (EC 2.5.1.17), encoded by btuR [b1270].
- H+ [cytosol] + Cob(I)alamin [cytosol] + ATP [cytosol] => Adenosylcobalamin [cytosol] + Inorganic triphosphate [cytosol] + 0.19178 P [unknownCompartment4]. Cob(I)alamin adenosyltransferase (EC 2.5.1.17), encoded by btuR [b1270].
- Inorganic triphosphate [cytosol] + Adenosyl cobinamide [cytosol] => H+ [cytosol] + ATP [cytosol] + Cobinamide [cytosol] + 0.0871726 P [unknownCompartment4]. Cobinamide adenyltransferase (EC 2.5.1.17), encoded by btuR [b1270].
- H+ [cytosol] + ATP [cytosol] + Cobinamide [cytosol] => Inorganic triphosphate [cytosol] + Adenosyl cobinamide [cytosol] + 0.319633 P [unknownCompartment4]. Cobinamide adenyltransferase (EC 2.5.1.17), encoded by btuR [b1270].
- ATP [cytosol] + Adenosyl cobinamide [cytosol] => H+ [cytosol] + ADP [cytosol] + Adenosyl cobinamide phosphate [cytosol] + 0.0460165 P [unknownCompartment4]. Adenosyl cobinamide kinase (EC 2.7.1.156), encoded by cobU [b1993].
- H+ [cytosol] + GTP [cytosol] + Adenosyl cobinamide phosphate [cytosol] => Adenosine-GDP-cobinamide [cytosol] + Diphosphate [cytosol] + 0.151537 P [unknownCompartment4]. Adenosyl cobinamide phosphate guanyltransferase (EC 2.7.7.62), encoded by cobU [b1993].
- ATP [cytosol] + H2O [cytosol] + 5-Phospho-alpha-D-ribose 1-diphosphate [cytosol] + Nicotinate [cytosol] => ADP [cytosol] + Phosphate [cytosol] + Diphosphate [cytosol] + Nicotinate D-ribonucleotide [cytosol] + 0.126618 P [unknownCompartment4]. Nicotinic acid mononucleotide pyrophosphorylase (EC 6.3.4.21), encoded by pncB [b0931].
- H2O + NMN => H+ + Alpha-D-Ribose 5-phosphate + Nicotinamide in the cytosol. NMN nucleosidase (EC 3.2.2.14), no gene assigned.
- Nicotinamide [cytosol] + H2O [cytosol] => Ammonium [cytosol] + Nicotinate [cytosol] + 0.000874085 P [unknownCompartment4]. Nicotinamidase (EC 3.5.1.19), encoded by pncA [b1768].
- ATP [cytosol] + 4-Amino-5-hydroxymethyl-2-methylpyrimidine [cytosol] => H+ [cytosol] + ADP [cytosol] + 4-Amino-2-methyl-5-phosphomethylpyrimidine [cytosol] + 0.0491042 P [unknownCompartment4]. Hydroxymethylpyrimidine kinase (ATP) (EC 2.7.1.49, 2.7.4.7), encoded by thiD [b2103] or pdxK [b2418].
- 4-Amino-2-methyl-5-phosphomethylpyrimidine [cytosol] + ATP [cytosol] => ADP [cytosol] + 2-Methyl-4-amino-5-hydroxymethylpyrimidine diphosphate [cytosol] + 0.178301 P [unknownCompartment4]. Phosphomethylpyrimidine kinase (EC 2.7.4.7), encoded by thiD [b2103].
- H+ [cytosol] + 2-Methyl-4-amino-5-hydroxymethylpyrimidine diphosphate [cytosol] + 4-Methyl-5-(2-phosphoethyl)-thiazole [cytosol] => Diphosphate [cytosol] + Thiamin monophosphate [cytosol] + 0.000623861 P [unknownCompartment4]. Thiamine-phosphate diphosphorylase (EC 2.5.1.3), encoded by thiE [b3993].
- ATP [cytosol] + Thiamin monophosphate [cytosol] => Thiamine diphosphate [cytosol] + ADP [cytosol] + 0.242648 P [unknownCompartment4]. Thiamine-phosphate kinase (EC 2.7.4.16), encoded by thiL [b0417].
- Thiamine diphosphate [cytosol] + H2O [cytosol] => H+ [cytosol] + Phosphate [cytosol] + Thiamin monophosphate [cytosol] + 8.43071e-05 P [unknownCompartment4]. Thiamin pyrophosphatase (EC 3.6.1.-), encoded by nudJ [b1134].
- H+ + Thiamine diphosphate + ADP => Phosphate + Adenosine thiamine triphosphate in the cytosol. ThDP adenylyl transferase (EC 2.7.7), no gene assigned.
- H2O [cytosol] + 2-Methyl-4-amino-5-hydroxymethylpyrimidine diphosphate [cytosol] => H+ [cytosol] + 4-Amino-2-methyl-5-phosphomethylpyrimidine [cytosol] + Phosphate [cytosol] + 8.43071e-05 P [unknownCompartment4]. 2-Methyl-4-amino-5-hydroxymethylpyrimidine diphosphatase (EC 3.6.1.-), encoded by cof [b0446] or nudJ [b1134].
- H+ [cytosol] + L-Glutamyl-tRNA(Glu) [cytosol] + NADPH [cytosol] => L-Glutamate 1-semialdehyde [cytosol] + NADP+ [cytosol] + TRNA (Glu) [cytosol] + 0.134563 P [unknownCompartment4]. Glutamyl-tRNA reductase (EC 1.2.1.70), encoded by hemA [b1210].
- L-Glutamate 1-semialdehyde [cytosol] => 5-Amino-4-oxopentanoate [cytosol] + 0.0387731 P [unknownCompartment4]. Glutamate-1-semialdehyde aminotransferase (EC 5.4.3.8), encoded by hemL [b0154].
- 2 5-Amino-4-oxopentanoate [cytosol] => H+ [cytosol] + 2 H2O [cytosol] + Porphobilinogen [cytosol] + 0.000964492 P [unknownCompartment4]. Porphobilinogen synthase (EC 4.2.1.24), encoded by hemB [b0369].
- H2O [cytosol] + 4 Porphobilinogen [cytosol] => 4 Ammonium [cytosol] + Hydroxymethylbilane [cytosol] + 0.059022 P [unknownCompartment4]. Hydroxymethylbilane synthase (EC 2.5.1.61), encoded by hemC [b3805].
- Hydroxymethylbilane [cytosol] => Uroporphyrinogen III [cytosol] + H2O [cytosol] + 2.42333e-05 P [unknownCompartment4]. Uroporphyrinogen-III synthase (EC 4.2.1.75), encoded by hemD [b3804].
- 4 H+ [cytosol] + Uroporphyrinogen III [cytosol] => Coproporphyrinogen III [cytosol] + 4 CO2 [cytosol] + 0.053967 P [unknownCompartment4]. Uroporphyrinogen decarboxylase (uroporphyrinogen III) (EC 4.1.1.37), encoded by hemE [b3997].
- 2 H+ [cytosol] + O2 [cytosol] + Coproporphyrinogen III [cytosol] => 2 H2O [cytosol] + Protoporphyrinogen IX [cytosol] + 2 CO2 [cytosol] + 4.98694 P [unknownCompartment4]. Coproporphyrinogen oxidase (O2 required) (EC 1.3.3.3), encoded by hemF [b2436].
- 1.5 O2 [cytosol] + Protoporphyrinogen IX [cytosol] => Protoporphyrin [cytosol] + 3 H2O [cytosol] + 0.0316851 P [unknownCompartment4]. Protoporphyrinogen oxidase (aerobic) (EC 1.3.5.3), encoded by hemG [b3850].
- Protoporphyrin [cytosol] + Fe2+ [cytosol] => 2 H+ [cytosol] + Protoheme [cytosol] + 1.10822 P [unknownCompartment4]. Ferrochelatase (EC 4.99.1.1), encoded by hemH [b0475] or yfeX [b2431] or efeB [b1019].
- Farnesyl diphosphate [cytosol] + H2O [cytosol] + Protoheme [cytosol] => Diphosphate [cytosol] + Heme O [cytosol] + 0.00676914 P [unknownCompartment4] + 0.00676914 M [unknownCompartment4]. Heme O synthase (EC 2.5.1.-), encoded by cyoE [b0428].
- 3 Fumarate [cytosol] + Protoporphyrinogen IX [cytosol] => Protoporphyrin [cytosol] + 3 Succinate [cytosol] + 0.0316851 P [unknownCompartment4]. Protoporphyrinogen oxidase (anaerobic) (EC 1.3.5.3), encoded by hemG [b3850].
- 2 S-Adenosyl-L-methionine [cytosol] + Coproporphyrinogen III [cytosol] => 2 L-Methionine [cytosol] + 2 5'-Deoxyadenosine [cytosol] + Protoporphyrinogen IX [cytosol] + 2 CO2 [cytosol] + 2.55374e-05 P [unknownCompartment4]. Oxygen Independent coproporphyrinogen-III oxidase (EC 1.3.98.3), encoded by hemN [b3867].
- 5'-Deoxyadenosine [cytosol] + H2O [cytosol] => 5'-deoxyribose [cytosol] + Adenine [cytosol] + 0.00265387 P [unknownCompartment4]. 5'-deoxyadenosine nuclosidase (EC 3.2.2.9), encoded by mtn [b0159].
- 2 S-Adenosyl-L-methionine [cytosol] + Uroporphyrinogen III [cytosol] => H+ [cytosol] + Dihydrosirohydrochlorin [cytosol] + 2 S-Adenosyl-L-homocysteine [cytosol] + 0.000572968 P [unknownCompartment4]. Uroporphyrinogen methyltransferase (EC 2.1.1.107), encoded by cysG [b3368].
- NAD+ [cytosol] + Dihydrosirohydrochlorin [cytosol] => H+ [cytosol] + Sirohydrochlorin [cytosol] + NADH [cytosol] + 0.048384 P [unknownCompartment4]. Sirohydrochlorin dehydrogenase (NAD) (EC 1.3.1.76), encoded by cysG [b3368].
- Fe2+ [cytosol] + Sirohydrochlorin [cytosol] => 3 H+ [cytosol] + Siroheme [cytosol] + 0.640376 P [unknownCompartment4]. Sirohydrochlorin ferrochelatase (EC 4.99.1.4), encoded by cysG [b3368].
- 5-Amino-4-oxopentanoate [cytosol] => L-Glutamate 1-semialdehyde [cytosol] + 0.0387731 P [unknownCompartment4]. Glutamate-1-semialdehyde aminotransferase (EC 5.4.3.8), encoded by hemL [b0154].
- NAD+ [cytosol] + ATP [cytosol] => H+ [cytosol] + ADP [cytosol] + NADP+ [cytosol] + 0.000157722 P [unknownCompartment4]. NAD kinase (EC 2.7.1.23), encoded by nadK [b2615].
- 3 H2O [cytosol] + GTP [cytosol] => 2 H+ [cytosol] + Diphosphate [cytosol] + Formate [cytosol] + 2,5-Diamino-6-(ribosylamino)-4-(3H)-pyrimidinone 5'-phosphate [cytosol] + 0.148718 P [unknownCompartment4]. GTP cyclohydrolase II (25drapp) (EC 3.5.4.25), encoded by ribA [b1277].
- H+ [cytosol] + H2O [cytosol] + 2,5-Diamino-6-(ribosylamino)-4-(3H)-pyrimidinone 5'-phosphate [cytosol] => 5-Amino-6-(5'-phosphoribosylamino)uracil [cytosol] + Ammonium [cytosol] + 0.000454364 P [unknownCompartment4]. Diaminohydroxyphosphoribosylaminopryrimidine deaminase (25drapp) (EC 3.5.4.26), encoded by ribD [b0414].
- H+ [cytosol] + 5-Amino-6-(5'-phosphoribosylamino)uracil [cytosol] + NADPH [cytosol] => NADP+ [cytosol] + 5-Amino-6-(5'-phosphoribitylamino)uracil [cytosol] + 0.00239954 P [unknownCompartment4]. 5-amino-6-(5-phosphoribosylamino)uracil reductase (EC 1.1.1.193), encoded by ribD [b0414].
- H2O [cytosol] + 5-Amino-6-(5'-phosphoribitylamino)uracil [cytosol] => Phosphate [cytosol] + 4-(1-D-Ribitylamino)-5-aminouracil [cytosol] + 0.00806963 P [unknownCompartment4]. Pyrimidine phosphatase (EC 3.1.3.104), encoded by ybjI [b0844] or yigB [b3812].
- H+ [cytosol] + NADH [cytosol] + FAD [cytosol] => FADH2 [cytosol] + NAD+ [cytosol] + 0.000314675 P [unknownCompartment4]. FAD reductase (EC 1.5.1.41), encoded by fre [b3844].
- ATP [cytosol] + GTP [cytosol] => H+ [cytosol] + Guanosine 3'-diphosphate 5'-triphosphate [cytosol] + AMP [cytosol] + 0.000287875 P [unknownCompartment4]. GTP diphosphokinase (EC 2.7.6.5), encoded by relA [b2784].
- Guanosine 3'-diphosphate 5'-triphosphate [cytosol] + H2O [cytosol] => H+ [cytosol] + Phosphate [cytosol] + Guanosine 3',5'-bis(diphosphate) [cytosol] + 1.03988 P [unknownCompartment4]. Guanosine-5'-triphosphate,3'-diphosphate diphosphatase (EC 3.6.1.40), encoded by gpp [b3779].
- H2O [cytosol] + Guanosine 3',5'-bis(diphosphate) [cytosol] => GDP [cytosol] + Diphosphate [cytosol] + 0.0115859 P [unknownCompartment4]. Guanosine-3',5'-bis(diphosphate) 3'-diphosphatase (EC 3.1.7.2), encoded by spoT [b3650].
- Guanosine 3'-diphosphate 5'-triphosphate [cytosol] + H2O [cytosol] => Diphosphate [cytosol] + GTP [cytosol] + 0.0115859 P [unknownCompartment4]. Guanosine 3'-diphosphate 5'-triphosphate 3'-diphosphatase (EC 3.1.7.2), encoded by spoT [b3650].
- NAD+ + H2O => H+ + ADPribose + Nicotinamide in the cytosol. NAD nucleosidase (EC 3.2.2.5, 3.2.2.6, 3.5.1.-), no gene assigned.
- ATP [cytosol] + 4-Methyl-5-(2-hydroxyethyl)-thiazole [cytosol] => H+ [cytosol] + ADP [cytosol] + 4-Methyl-5-(2-phosphoethyl)-thiazole [cytosol] + 0.000804913 P [unknownCompartment4]. Hydroxyethylthiazole kinase (EC 2.7.1.50), encoded by thiM [b2104].
- Apoprotein [cytosol] + CoA [cytosol] => H+ [cytosol] + Adenosine 3',5'-bisphosphate [cytosol] + Acyl carrier protein [cytosol] + 0.00612503 P [unknownCompartment4]. Acyl-carrier protein synthase (EC 2.7.8.7), encoded by acpS [b2563] or acpT [b3475].
- H+ [cytosol] + L-Aspartate [cytosol] => Beta-Alanine [cytosol] + CO2 [cytosol] + 0.010579 P [unknownCompartment4]. Aspartate 1-decarboxylase (EC 4.1.1.11), encoded by panD [b0131].
- Beta-Alanine [cytosol] + ATP [cytosol] + (R)-Pantoate [cytosol] => H+ [cytosol] + (R)-Pantothenate [cytosol] + Diphosphate [cytosol] + AMP [cytosol] + 0.00983788 P [unknownCompartment4]. Pantothenate synthase (EC 6.3.2.1), encoded by panC [b0133].
- (R)-Pantothenate [cytosol] + ATP [cytosol] => H+ [cytosol] + ADP [cytosol] + D-4'-Phosphopantothenate [cytosol] + 0.0148119 P [unknownCompartment4]. Pantothenate kinase (EC 2.7.1.33), encoded by coaA [b3974].
- CTP [cytosol] + L-Cysteine [cytosol] + D-4'-Phosphopantothenate [cytosol] => H+ [cytosol] + Diphosphate [cytosol] + CMP [cytosol] + N-((R)-4-Phosphopantothenoyl)-L-cysteine [cytosol] + 0.0215158 P [unknownCompartment4]. Phosphopantothenate-cysteine ligase (EC 6.3.2.5), encoded by dfp [b3639].
- H+ [cytosol] + N-((R)-4-Phosphopantothenoyl)-L-cysteine [cytosol] => Pantetheine 4'-phosphate [cytosol] + CO2 [cytosol] + 0.00652892 P [unknownCompartment4]. Phosphopantothenoylcysteine decarboxylase (EC 4.1.1.36), encoded by dfp [b3639].
- H+ [cytosol] + Pantetheine 4'-phosphate [cytosol] + ATP [cytosol] => Diphosphate [cytosol] + Dephospho-CoA [cytosol] + 0.00165422 P [unknownCompartment4]. Pantetheine-phosphate adenylyltransferase (EC 2.7.7.3), encoded by coaD [b3634].
- ATP [cytosol] + Dephospho-CoA [cytosol] => H+ [cytosol] + ADP [cytosol] + CoA [cytosol] + 0.254794 P [unknownCompartment4]. Dephospho-CoA kinase (EC 2.7.1.24), encoded by coaE [b0103].
- ATP [cytosol] + Dephospho-CoA [cytosol] => 2'-(5''-triphosphoribosyl)-3'-dephospho-CoA [cytosol] + Adenine [cytosol] + 0.974776 P [unknownCompartment4]. Triphosphoribosyl-dephospho-CoA synthase (EC 2.4.2.52), encoded by citG [b0613].
- ATP [cytosol] + Thiamin [cytosol] => H+ [cytosol] + ADP [cytosol] + Thiamin monophosphate [cytosol] + 0.00095383 P [unknownCompartment4]. Thiamine kinase (EC 2.7.1.89), encoded by thiK [b1106].
- Ammonium [cytosol] + ATP [cytosol] + Deamino-NAD+ [cytosol] => H+ [cytosol] + NAD+ [cytosol] + Diphosphate [cytosol] + AMP [cytosol] + 0.0667707 P [unknownCompartment4]. NAD synthase (nh3) (EC 6.3.1.5), encoded by nadE [b1740].
- 1-deoxy-D-xylulose [cytosol] + ATP [cytosol] => H+ [cytosol] + ADP [cytosol] + 1-deoxy-D-xylulose 5-phosphate [cytosol] + 0.0458706 P [unknownCompartment4]. 1-Deoxy-D-xylulose kinase (EC 2.7.1.17), encoded by xylB [b3564].
- H+ [cytosol] + 1-deoxy-D-xylulose 5-phosphate [cytosol] + NADPH [cytosol] => 2-C-methyl-D-erythritol 4-phosphate [cytosol] + NADP+ [cytosol] + 0.000586421 P [unknownCompartment4]. 1-deoxy-D-xylulose reductoisomerase (EC 1.1.1.267), encoded by dxr [b0173].
- H+ [cytosol] + CTP [cytosol] + 2-C-methyl-D-erythritol 4-phosphate [cytosol] => 4-(cytidine 5'-diphospho)-2-C-methyl-D-erythritol [cytosol] + Diphosphate [cytosol] + 0.000218894 P [unknownCompartment4]. 2-C-methyl-D-erythritol 4-phosphate cytidylyltransferase (EC 2.7.7.60), encoded by ispD [b2747].
- 4-(cytidine 5'-diphospho)-2-C-methyl-D-erythritol [cytosol] + ATP [cytosol] => H+ [cytosol] + 2-phospho-4-(cytidine 5'-diphospho)-2-C-methyl-D-erythritol [cytosol] + ADP [cytosol] + 0.000910492 P [unknownCompartment4]. 4-(cytidine 5'-diphospho)-2-C-methyl-D-erythritol kinase (EC 2.7.1.148), encoded by ispE [b1208].
- 2-phospho-4-(cytidine 5'-diphospho)-2-C-methyl-D-erythritol [cytosol] => 2-C-methyl-D-erythritol 2,4-cyclodiphosphate [cytosol] + CMP [cytosol] + 0.00272798 P [unknownCompartment4]. 2-C-methyl-D-erythritol 2,4-cyclodiphosphate synthase (EC 4.6.1.12), encoded by ispF [b2746].
- H+ [cytosol] + 2 Flavodoxin reduced [cytosol] + 2-C-methyl-D-erythritol 2,4-cyclodiphosphate [cytosol] => H2O [cytosol] + 2 Flavodoxin semi oxidized [cytosol] + 1-hydroxy-2-methyl-2-(E)-butenyl 4-diphosphate [cytosol] + 0.00711361 P [unknownCompartment4]. 2C-methyl-D-erythritol 2,4 cyclodiphosphate dehydratase (EC 1.17.7.3), encoded by (ispG [b2515] and fldB [b2895]) or (ispG [b2515] and fldA [b0684]).
- H+ [cytosol] + 1-hydroxy-2-methyl-2-(E)-butenyl 4-diphosphate [cytosol] + NADH [cytosol] => NAD+ [cytosol] + H2O [cytosol] + Dimethylallyl diphosphate [cytosol] + 0.00409671 P [unknownCompartment4]. 1-hydroxy-2-methyl-2-(E)-butenyl 4-diphosphate reductase (dmpp) (EC 1.17.7.4), encoded by ispH [b0029].
- Isopentenyl diphosphate [cytosol] + Dimethylallyl diphosphate [cytosol] => Geranyl diphosphate [cytosol] + Diphosphate [cytosol] + 0.0286081 P [unknownCompartment4]. Dimethylallyltranstransferase (EC 2.5.1.10), encoded by ispA [b0421].
- Geranyl diphosphate [cytosol] + Isopentenyl diphosphate [cytosol] => Diphosphate [cytosol] + Farnesyl diphosphate [cytosol] + 0.0406319 P [unknownCompartment4]. Geranyltranstransferase (EC 2.5.1.10), encoded by ispA [b0421].
- Farnesyl diphosphate [cytosol] + 8 Isopentenyl diphosphate [cytosol] => 8 Diphosphate [cytosol] + Undecaprenyl diphosphate [cytosol] + 0.0056972 P [unknownCompartment4]. Undecaprenyl diphosphate synthase (EC 2.5.1.31), encoded by ispU [b0174].
- Farnesyl diphosphate [cytosol] + 5 Isopentenyl diphosphate [cytosol] => All-trans-Octaprenyl diphosphate [cytosol] + 5 Diphosphate [cytosol] + 0.00767524 P [unknownCompartment4]. Octaprenyl pyrophosphate synthase (EC 2.5.1.90), encoded by ispB [b3187].
- 4-Hydroxybenzoate [cytosol] + All-trans-Octaprenyl diphosphate [cytosol] => Diphosphate [cytosol] + 3-Octaprenyl-4-hydroxybenzoate [cytosol] + 7.08571 P [unknownCompartment4] + 7.08571 M [unknownCompartment4]. Hydroxybenzoate octaprenyltransferase (EC 2.5.1.-), encoded by ubiA [b4040].
- H+ [cytosol] + 3-Octaprenyl-4-hydroxybenzoate [cytosol] => 2-Octaprenylphenol [cytosol] + CO2 [cytosol] + 0.000322977 P [unknownCompartment4]. Octaprenyl-hydroxybenzoate decarboxylase (EC 4.1.1.98), encoded by ubiD [b3843].
- NAD+ + 2 ATP + 2-Octaprenylphenol + 3 H2O => 3 H+ + 2 ADP + 2 Phosphate + 2-Octaprenyl-6-hydroxyphenol + NADH in the cytosol. 2-Octaprenylphenol hydroxylase (anaerobic), no gene assigned.
- S-Adenosyl-L-methionine [cytosol] + 2-Octaprenyl-6-hydroxyphenol [cytosol] => H+ [cytosol] + S-Adenosyl-L-homocysteine [cytosol] + 2-Octaprenyl-6-methoxyphenol [cytosol] + 0.220606 P [unknownCompartment4]. 2-octaprenyl-6-hydroxyphenol methylase (EC 2.1.1.222), encoded by ubiG [b2232].
- H+ [cytosol] + O2 [cytosol] + 2-Octaprenyl-6-methoxyphenol [cytosol] + NADPH [cytosol] => NADP+ [cytosol] + H2O [cytosol] + 2-Octaprenyl-6-methoxy-1,4-benzoquinol [cytosol] + 0.00284871 P [unknownCompartment4]. 2-octaprenyl-6-methoxyphenol hydroxylase (NADPH) (EC 1.14.13.-), encoded by ubiH [b2907].
- S-Adenosyl-L-methionine [cytosol] + 2-Octaprenyl-6-methoxy-1,4-benzoquinol [cytosol] => H+ [cytosol] + S-Adenosyl-L-homocysteine [cytosol] + 2-Octaprenyl-3-methyl-6-methoxy- 1,4-benzoquinol [cytosol] + 0.233217 P [unknownCompartment4]. 2-Octaprenyl-6-methoxy-benzoquinol methylase (EC 2.1.1.163, 2.1.1.201), encoded by ubiE [b3833].
- NAD+ + 2 ATP + 3 H2O + 2-Octaprenyl-3-methyl-6-methoxy- 1,4-benzoquinol => 3 H+ + 2 ADP + 2 Phosphate + 2-Octaprenyl-3-methyl-5-hydroxy-6-methoxy-1,4-benzoquinol + NADH in the cytosol. 2-Octaprenyl-3-methyl-6-methoxy-1,4-benzoquinol hydroxylase (anaerobic), no gene assigned.
- S-Adenosyl-L-methionine [cytosol] + 2-Octaprenyl-3-methyl-5-hydroxy-6-methoxy-1,4-benzoquinol [cytosol] => H+ [cytosol] + Ubiquinol-8 [cytosol] + S-Adenosyl-L-homocysteine [cytosol] + 0.220606 P [unknownCompartment4]. 3-Dimethylubiquinonol 3-methyltransferase (EC 2.1.1.64), encoded by ubiG [b2232].
- H+ [cytosol] + O2 [cytosol] + NADPH [cytosol] + 2-Octaprenyl-3-methyl-6-methoxy- 1,4-benzoquinol [cytosol] => NADP+ [cytosol] + 2-Octaprenyl-3-methyl-5-hydroxy-6-methoxy-1,4-benzoquinol [cytosol] + H2O [cytosol] + 0.00289351 P [unknownCompartment4]. 2-Octaprenyl-3-methyl-6-methoxy-1,4-benzoquinol hydroxylase (NADPHl) (EC 1.14.13.-), encoded by ubiF [b0662].
- H+ [cytosol] + O2 [cytosol] + 2-Octaprenylphenol [cytosol] + NADPH [cytosol] => NADP+ [cytosol] + H2O [cytosol] + 2-Octaprenyl-6-hydroxyphenol [cytosol] + 0.00298054 P [unknownCompartment4]. 2-Octaprenylphenol hydroxylase (NADPH) (EC 1.14.13.-), encoded by ubiI [b2906].
- H+ [cytosol] + 1,4-Dihydroxy-2-naphthoate [cytosol] + All-trans-Octaprenyl diphosphate [cytosol] => Diphosphate [cytosol] + 2-Demethylmenaquinol 8 [cytosol] + CO2 [cytosol] + 0.000910623 P [unknownCompartment4] + 0.000910623 M [unknownCompartment4]. 1,4-dihydroxy-2-naphthoate octaprenyltransferase (EC 2.5.1.74), encoded by menA [b3930].
- S-Adenosyl-L-methionine [cytosol] + 2-Demethylmenaquinol 8 [cytosol] => H+ [cytosol] + S-Adenosyl-L-homocysteine [cytosol] + Menaquinol 8 [cytosol] + 0.233217 P [unknownCompartment4]. S-adenosylmethione:2-demthylmenaquinole methyltransferase (menaquinone 8) (EC 2.1.1.163), encoded by ubiE [b3833].
- Dimethylallyl diphosphate [cytosol] => Isopentenyl diphosphate [cytosol] + 0.00185989 P [unknownCompartment4]. Isopentenyl-diphosphate D-isomerase (EC 5.3.3.2), encoded by idi [b2889].
- Isopentenyl diphosphate [cytosol] => Dimethylallyl diphosphate [cytosol] + 0.00185989 P [unknownCompartment4]. Isopentenyl-diphosphate D-isomerase (EC 5.3.3.2), encoded by idi [b2889].
- H+ [cytosol] + 1-hydroxy-2-methyl-2-(E)-butenyl 4-diphosphate [cytosol] + NADH [cytosol] => NAD+ [cytosol] + H2O [cytosol] + Isopentenyl diphosphate [cytosol] + 0.00409671 P [unknownCompartment4]. 1-hydroxy-2-methyl-2-(E)-butenyl 4-diphosphate reductase (ipdp) (EC 1.17.7.4), encoded by ispH [b0029].
- NAD+ [cytosol] + O-Phospho-4-hydroxy-L-threonine [cytosol] + 1-deoxy-D-xylulose 5-phosphate [cytosol] => H+ [cytosol] + Phosphate [cytosol] + Pyridoxine 5'-phosphate [cytosol] + 2 H2O [cytosol] + NADH [cytosol] + CO2 [cytosol] + 0.0191471 P [unknownCompartment4]. Pyridoxine 5'-phosphate synthase (EC 1.1.1.262), encoded by pdxJ [b2564] and pdxA [b0052].
- Pyridoxine 5'-phosphate [cytosol] + H2O [cytosol] => Pyridoxine [cytosol] + Phosphate [cytosol] + 0.0105313 P [unknownCompartment4]. Pyridoxine 5-phosphate phosphatase (EC 3.1.3.74), encoded by ybhA [b0766].
- Pyridoxine [cytosol] + ATP [cytosol] => H+ [cytosol] + ADP [cytosol] + Pyridoxine 5'-phosphate [cytosol] + 0.0448189 P [unknownCompartment4]. Pyridoxine kinase (EC 2.7.1.35), encoded by pdxK [b2418].
- O2 [cytosol] + Pyridoxine 5'-phosphate [cytosol] => Pyridoxal 5'-phosphate [cytosol] + Hydrogen peroxide [cytosol] + 0.085651 P [unknownCompartment4]. Pyridoxine 5'-phosphate oxidase (EC 1.4.3.5), encoded by pdxH [b1638].
- Pyridoxal 5'-phosphate [cytosol] + D-Alanine [cytosol] => Pyridoxamine 5'-phosphate [cytosol] + Pyruvate [cytosol] + 0.00231804 P [unknownCompartment4]. D-alanine transaminase (EC 2.1.2.1, 4.1.2.48), encoded by glyA [b2551] or ltaE [b0870].
- O2 [cytosol] + Pyridoxamine 5'-phosphate [cytosol] + H2O [cytosol] => Pyridoxal 5'-phosphate [cytosol] + Ammonium [cytosol] + Hydrogen peroxide [cytosol] + 0.000749302 P [unknownCompartment4]. Pyridoxamine 5'-phosphate oxidase (EC 1.4.3.5), encoded by pdxH [b1638].
- Pyridoxal 5'-phosphate [cytosol] + L-Alanine [cytosol] => Pyridoxamine 5'-phosphate [cytosol] + Pyruvate [cytosol] + 0.00231804 P [unknownCompartment4]. Alanine transaminase (EC 2.1.2.1, 4.1.2.48), encoded by ltaE [b0870] or glyA [b2551].
- Pyridoxamine 5'-phosphate + H2O => Pyridoxamine + Phosphate in the cytosol. Hypothetical enyme (EC 3.1.3.74), no gene assigned.
- Pyridoxamine [cytosol] + ATP [cytosol] => H+ [cytosol] + ADP [cytosol] + Pyridoxamine 5'-phosphate [cytosol] + 0.0244467 P [unknownCompartment4]. Pyridoxamine kinase (EC 2.7.1.35), encoded by pdxK [b2418].
- H+ [cytosol] + Glyceraldehyde 3-phosphate [cytosol] + Pyruvate [cytosol] => 1-deoxy-D-xylulose 5-phosphate [cytosol] + CO2 [cytosol] + 0.0113358 P [unknownCompartment4]. 1-deoxy-D-xylulose 5-phosphate synthase (EC 2.2.1.7), encoded by dxs [b0420].
- H+ [cytosol] + IscS with bound sulfur [cytosol] + ATP [cytosol] + 1-deoxy-D-xylulose 5-phosphate [cytosol] + Dehydroglycine [cytosol] + NADPH [cytosol] => Diphosphate [cytosol] + NADP+ [cytosol] + 2 H2O [cytosol] + 4-Methyl-5-(2-phosphoethyl)-thiazole [cytosol] + IscS sulfur acceptor protein [cytosol] + AMP [cytosol] + CO2 [cytosol] + 0.154881 P [unknownCompartment4]. Thiazole phosphate synthesis (EC 2.8.1.7), encoded by thiI [b0423] and thiH [b3990] and iscS [b2530] and thiF [b3992] and thiS [b4407].
- L-Cysteine [cytosol] + IscS sulfur acceptor protein [cytosol] => IscS with bound sulfur [cytosol] + L-Alanine [cytosol] + 0.0393079 P [unknownCompartment4]. ISC Cysteine desulfuration (EC 2.8.1.7), encoded by iscS [b2530].
- Pimeloyl-[acyl-carrier protein] [cytosol] + L-Alanine [cytosol] => 8-Amino-7-oxononanoate [cytosol] + CO2 [cytosol] + Acyl carrier protein [cytosol] + 0.647504 P [unknownCompartment4]. 8-amino-7-oxononanoate synthase (EC 2.3.1.47), encoded by bioF [b0776].
- S-Adenosyl-L-methionine [cytosol] + 8-Amino-7-oxononanoate [cytosol] => 7,8-Diaminononanoate [cytosol] + S-Adenosyl-4-methylthio-2-oxobutanoate [cytosol] + 0.072908 P [unknownCompartment4]. Adenosylmethionine-8-amino-7-oxononanoate transaminase (EC 2.6.1.62), encoded by bioA [b0774].
- 7,8-Diaminononanoate [cytosol] + S-Adenosyl-4-methylthio-2-oxobutanoate [cytosol] => S-Adenosyl-L-methionine [cytosol] + 8-Amino-7-oxononanoate [cytosol] + 0.072908 P [unknownCompartment4]. Adenosylmethionine-8-amino-7-oxononanoate transaminase (EC 2.6.1.62), encoded by bioA [b0774].
- S-Adenosyl-L-methionine [cytosol] + Malonyl CoA [cytosol] => Malonyl-CoA methyl ester [cytosol] + S-Adenosyl-L-homocysteine [cytosol] + 7.12429e-05 P [unknownCompartment4]. Malonyl-CoA methyltransferase (EC 2.1.1.197), encoded by bioC [b0777].
- H+ [cytosol] + Malonyl-CoA methyl ester [cytosol] + Malonyl-[acyl-carrier protein] [cytosol] => 3-Oxo-glutaryl-[acyl-carrier protein] methyl ester [cytosol] + CoA [cytosol] + CO2 [cytosol] + 0.0317579 P [unknownCompartment4]. 3-Oxo-glutaryl-[ACP] methyl ester synthase (EC 2.3.1.180), encoded by fabH [b1091].
- H+ [cytosol] + 3-Oxo-glutaryl-[acyl-carrier protein] methyl ester [cytosol] + NADPH [cytosol] => 3-Hydroxyglutaryl-[acyl-carrier protein] methyl ester [cytosol] + NADP+ [cytosol] + 0.0188833 P [unknownCompartment4]. 3-Oxo-glutaryl-[ACP] methyl ester reductase (EC 1.1.1.100), encoded by fabG [b1093].
- 3-Hydroxyglutaryl-[acyl-carrier protein] methyl ester [cytosol] => Enoylglutaryl-[acyl-carrier protein] methyl ester [cytosol] + H2O [cytosol] + 2.01483e-05 P [unknownCompartment4]. 3-Oxo-glutaryl-[ACP] methyl ester dehydratase (EC 4.2.1.59), encoded by fabZ [b0180].
- H+ [cytosol] + Enoylglutaryl-[acyl-carrier protein] methyl ester [cytosol] + NADPH [cytosol] => Glutaryl-[acyl-carrier protein] methyl ester [cytosol] + NADP+ [cytosol] + 0.00229159 P [unknownCompartment4]. Enoylglutaryl-[ACP] methyl ester reductase (EC 1.3.1.9), encoded by fabI [b1288].
- H+ [cytosol] + Glutaryl-[acyl-carrier protein] methyl ester [cytosol] + Malonyl-[acyl-carrier protein] [cytosol] => 3-Oxo-pimeloyl-[acyl-carrier protein] methyl ester [cytosol] + CO2 [cytosol] + Acyl carrier protein [cytosol] + 0.359618 P [unknownCompartment4]. 3-Oxo-pimeloyl-[ACP] methyl ester synthase (EC 2.3.1.41), encoded by fabB [b2323].
- H+ [cytosol] + 3-Oxo-pimeloyl-[acyl-carrier protein] methyl ester [cytosol] + NADPH [cytosol] => 3-Hydroxypimeloyl-[acyl-carrier protein] methyl ester [cytosol] + NADP+ [cytosol] + 0.0188833 P [unknownCompartment4]. 3-Oxo-pimeloyl-[ACP] methyl ester reductase (EC 1.1.1.100), encoded by fabG [b1093].
- 3-Hydroxypimeloyl-[acyl-carrier protein] methyl ester [cytosol] => Enoylpimeloyl-[acyl-carrier protein] methyl ester [cytosol] + H2O [cytosol] + 2.01483e-05 P [unknownCompartment4]. 3-Oxo-pimeloyl-[ACP] methyl ester dehydratase (EC 4.2.1.59), encoded by fabZ [b0180].